Path2Models BMID000000141987: Retinol metabolism
Organism: Acinetobacter calcoaceticus (strain PHEA-2)
3 reactions and 3 genes.
The model assigns no subsystems; reactions are grouped by the KEGG pathway of their KEGG reaction, so a group may be only a fragment of its pathway. Arrows are two-way because the pipeline did not curate directions.

- H(+) + NADH(2-) + retinal ⇌ all-trans-retinol + NAD(+) in the intracellular. retinol:NAD+ oxidoreductase (EC 1.1.1.1, 1.1.1.105), encoded by adhC [BDGL_001145].
- H(+) + retinal + NADPH ⇌ all-trans-retinol + NADP(+) in the intracellular. retinol: NADP+ oxidoreductase (EC 1.1.1.-, 1.1.1.105, 1.1.1.300), encoded by adhC [BDGL_001145] or MetaCyc_GH86_3547_MONOMER.
- H2O + all-trans-retinyl palmitate ⇌ H(+) + palmitate + all-trans-retinol in the intracellular. retinyl-palmitate palmitohydrolase (EC 3.1.1.-, 3.1.1.1, 3.1.1.13, 3.1.1.21, 3.1.1.3, 3.1.1.64), encoded by MetaCyc_GH86_2434_MONOMER.